A KEGG organism pathway
Organism: Chryseobacterium sp. T16E-39 (Prokaryotes > Bacteria > Bacteroidota > Chryseobacterium)
Genes are placed on KEGG's reference pathway by orthology. The organism may not use every step.

Reaction sequence 1:
1. L-Aspartate => Iminoaspartate. L-Aspartate + Oxygen <=> Iminoaspartate + Hydrogen peroxide (R00481, EC 1.4.3.16). Catalysed by L-aspartate oxidase: nadB (CEY12_15915).
2. Iminoaspartate => Quinolinate. Quinolinate + 2 H2O + Orthophosphate <=> Iminoaspartate + Glycerone phosphate (R04292, EC 2.5.1.72). Catalysed by quinolinate synthase: CEY12_10710.
3. Quinolinate => Nicotinate D-ribonucleotide. Nicotinate D-ribonucleotide + Diphosphate + CO2 <=> Quinolinate + 5-Phospho-alpha-D-ribose 1-diphosphate (R03348, EC 2.4.2.19). Catalysed by nicotinate-nucleotide pyrophosphorylase (carboxylating): nadC (CEY12_15910).
4. Nicotinate D-ribonucleotide <=> Deamino-NAD+. ATP + Nicotinate D-ribonucleotide <=> Diphosphate + Deamino-NAD+ (R03005, EC 2.7.7.18). Catalysed by nicotinate-nucleotide adenylyltransferase: CEY12_16915.
5. Deamino-NAD+ => NAD+. ATP + Deamino-NAD+ + Ammonia <=> AMP + Diphosphate + NAD+ (R00189, EC 6.3.1.5). Catalysed by NAD+ synthase: nadE (CEY12_08980).

Further reactions:
* Succinate semialdehyde => Succinate. Succinate semialdehyde + NAD+ + H2O <=> Succinate + NADH + H+ (R00713, EC 1.2.1.16). Catalysed by succinate-semialdehyde dehydrogenase / glutarate-semialdehyde dehydrogenase: CEY12_11855.
* Succinate semialdehyde => Succinate. Succinate semialdehyde + NADP+ + H2O <=> Succinate + NADPH + H+ (R00714, EC 1.2.1.16, 1.2.1.79). Catalysed by succinate-semialdehyde dehydrogenase / glutarate-semialdehyde dehydrogenase: CEY12_11855.
* Nicotinate D-ribonucleotide <=> Nicotinate. Nicotinate D-ribonucleotide + Diphosphate + ADP + Orthophosphate <=> Nicotinate + 5-Phospho-alpha-D-ribose 1-diphosphate + ATP + H2O + H+ (R01724, EC 6.3.4.21). Catalysed by nicotinate phosphoribosyltransferase: pncB (CEY12_16575).
* Nicotinate D-ribonucleotide => Nicotinate D-ribonucleoside. Nicotinate D-ribonucleotide + H2O <=> Nicotinate D-ribonucleoside + Orthophosphate (R03346, EC 3.1.3.5). Catalysed by 5'-nucleotidase: CEY12_18595, CEY12_02505; 5'/3'-nucleotidase: CEY12_14595.
* Nicotinate D-ribonucleoside <=> Nicotinate. Nicotinate D-ribonucleoside + Orthophosphate <=> Nicotinate + alpha-D-Ribose 1-phosphate + H+ (R02295, EC 2.4.2.1). Catalysed by purine-nucleoside phosphorylase: CEY12_11485; purine-nucleoside phosphorylase: deoD (CEY12_18305).
* Nicotinamide => Nicotinate. Nicotinamide + H2O <=> Nicotinate + Ammonia (R01268, EC 3.5.1.19). Catalysed by nicotinamidase/pyrazinamidase: CEY12_03115.
* Nicotinamide D-ribonucleotide <=> NAD+. ATP + Nicotinamide D-ribonucleotide <=> Diphosphate + NAD+ (R00137, EC 2.7.7.18). Catalysed by nicotinate-nucleotide adenylyltransferase: CEY12_16915.
* NAD+ => NADP+. ATP + NAD+ <=> ADP + NADP+ (R00104, EC 2.7.1.23). Catalysed by NAD+ kinase: CEY12_14835.
* NAD+ => Nicotinamide. NAD+ + Histone N6-acetyl-L-lysine + H2O <=> Nicotinamide + Histone-L-lysine + O-Acetyl-ADP-ribose + H+ (R10633, EC 2.3.1.286). Catalysed by NAD-dependent protein deacetylase/lipoamidase: CEY12_14350.
* NAD+ => Nicotinamide. NAD+ + Protein N6-acetyl-L-lysine + H2O <=> Nicotinamide + Protein lysine + O-Acetyl-ADP-ribose + H+ (R10634, EC 2.3.1.286). Catalysed by NAD-dependent protein deacetylase/lipoamidase: CEY12_14350.
* Nicotinamide D-ribonucleotide => Nicotinate D-ribonucleotide. Nicotinamide D-ribonucleotide + H2O <=> Nicotinate D-ribonucleotide + Ammonia (R02322, EC 3.5.1.42). Catalysed by nicotinamide-nucleotide amidase: CEY12_03180.
* Nicotinamide D-ribonucleotide => Nicotinamide-beta-riboside. Nicotinamide D-ribonucleotide + H2O <=> Nicotinamide-beta-riboside + Orthophosphate (R02323, EC 3.1.3.5). Catalysed by 5'-nucleotidase: CEY12_18595, CEY12_02505; 5'/3'-nucleotidase: CEY12_14595.
* Nicotinamide-beta-riboside <=> Nicotinamide. Nicotinamide-beta-riboside + Orthophosphate <=> Nicotinamide + alpha-D-Ribose 1-phosphate (R02294, EC 2.4.2.1). Catalysed by purine-nucleoside phosphorylase: CEY12_11485; purine-nucleoside phosphorylase: deoD.

The pathway described above: Nicotinate and nicotinamide metabolism - Chryseobacterium sp. T16E-39
KEGG pathway chry00760
Class: Metabolism > Metabolism of cofactors and vitamins

Modules complete in this genome:
* NAD biosynthesis, aspartate => quinolinate => NAD (M00115)
